One subsystem of Path2Models BMID000000141067, a genome-scale metabolic model of Actinoplanes missouriensis (strain ATCC 14538 / DSM 43046 / CBS 188.64 / JCM 3121 / NCIMB 12654 / NBRC 102363 / 431): 20 reactions and 18 genes.
The model assigns no subsystems; reactions are grouped by the KEGG pathway of their KEGG reaction, so a group may be only a fragment of its pathway. Arrows are two-way because the pipeline did not curate directions.

- fumarate(2-) ⇌ maleate(2-) in the intracellular. Maleate cis-trans-isomerase (EC 5.2.1.1), encoded by AMIS_5020 or AMIS_57320.
- H(+) + hydrogen peroxide + Iminoaspartate ⇌ dioxygen + L-aspartate(1-) in the intracellular. L-aspartate:oxygen oxidoreductase (EC 1.4.3.16), encoded by AMIS_77740.
- H(+) + H(+) + Iminoaspartate + NADPH ⇌ L-aspartate(1-) + NADP(+) in the intracellular. L-aspartate:NADP+ oxidoreductase (deaminating) (EC 1.4.1.21), encoded by AMIS_77740.
- H(+) + H(+) + NADH(2-) + Iminoaspartate ⇌ L-aspartate(1-) + NAD(+) in the intracellular. L-aspartate:NAD+ oxidoreductase (deaminating) (EC 1.4.1.21), encoded by AMIS_77740.
- H2O + ATP + deamido-NAD(2-) + L-glutamine zwitterion ⇌ H(+) + diphosphate(3-) + AMP + NAD(+) + L-glutamate in the intracellular. Deamido-NAD+:L-glutamine amido-ligase (AMP-forming) (EC 6.3.1.5, 6.3.5.1), encoded by AMIS_13490 or AMIS_42150.
- H(+) + diphosphate(3-) + AMP + NAD(+) ⇌ NH4(+) + ATP + deamido-NAD(2-) in the intracellular. deamido-NAD+:ammonia ligase (AMP-forming) (EC 6.3.1.5, 6.3.5.1), encoded by AMIS_42150 or AMIS_13490.
- H2O + deamido-NAD(2-) ⇌ 2 H(+) + AMP + nicotinate beta-D-ribonucleotide in the intracellular. Deamino-NAD+ nucleotidohydrolase (EC 3.6.1.22, 3.6.1.9), encoded by AMIS_73370.
- 2 H(+) + 5-phosphoribosyl diphosphate + quinolinate(2-) ⇌ diphosphate(3-) + CO(2) + nicotinate beta-D-ribonucleotide in the intracellular. Nicotinate-nucleotide:pyrophosphate phosphoribosyltransferase (carboxylating) (EC 2.4.2.19), encoded by AMIS_77730.
- nicotinate beta-D-ribonucleotide + H2O ⇌ beta-D-ribosylnicotinate + phosphate in the intracellular. Nicotinate D-ribonucleotide phosphohydrolase (EC 3.1.3.5), encoded by AMIS_12950 or AMIS_5080 or AMIS_7110.
- H(+) + nicotinate + alpha-D-ribose 1-phosphate(2-) ⇌ beta-D-ribosylnicotinate + phosphate in the intracellular. Nicotinate D-ribonucleoside:orthophosphate ribosyltransferase (EC 2.4.2.1), encoded by AMIS_78590.
- H(+) + nicotinate beta-D-ribonucleotide + ATP ⇌ diphosphate(3-) + deamido-NAD(2-) in the intracellular. ATP:nicotinamide-nucleotide adenylyltransferase (EC 2.7.7.1, 2.7.7.18), encoded by AMIS_11510.
- H(+) + nicotinate + 5-phosphoribosyl diphosphate ⇌ diphosphate(3-) + nicotinate beta-D-ribonucleotide in the intracellular. Nicotinate D-ribonucleotide:diphosphate phosphoribosyltransferase (EC 2.4.2.11), encoded by AMIS_9380.
- H(+) + ATP + beta-nicotinamide D-ribonucleotide ⇌ diphosphate(3-) + NAD(+) in the intracellular. ATP:nicotinamide-nucleotide adenylyltransferase (EC 2.7.7.1, 2.7.7.18), encoded by AMIS_11510.
- H2O + NAD(+) ⇌ 2 H(+) + AMP + beta-nicotinamide D-ribonucleotide in the intracellular. NAD+ phosphohydrolase (EC 3.6.1.22, 3.6.1.9, 6.5.1.2), encoded by AMIS_73370.
- H2O + beta-nicotinamide D-ribonucleotide ⇌ beta-nicotinamide D-riboside + phosphate in the intracellular. Nicotinamide ribonucleotide phosphohydrolase (EC 3.1.3.5), encoded by AMIS_12950 or AMIS_5080 or AMIS_7110.
- H(+) + nicotinamide + alpha-D-ribose 1-phosphate(2-) ⇌ beta-nicotinamide D-riboside + phosphate in the intracellular. N-Ribosylnicotinamide:orthophosphate ribosyltransferase (EC 2.4.2.1), encoded by AMIS_78590.
- H(+) + NADP(+) + ADP ⇌ ATP + NAD(+) in the intracellular. ATP:NAD+ 2'-phosphotransferase (EC 2.7.1.23), encoded by AMIS_60970 or AMIS_39580 or AMIS_39590.
- NADPH + NAD(+) ⇌ NADH(2-) + NADP(+) in the intracellular. NADPH:NAD+ oxidoreductase (EC 1.6.1.1, 1.6.1.2), encoded by AMIS_39580 or AMIS_39590 or AMIS_60970.
- H2O + nicotinamide ⇌ NH4(+) + nicotinate in the intracellular. Nicotinamide amidohydrolase (EC 3.5.1.19), encoded by AMIS_9370.
- Iminoaspartate + glycerone phosphate ⇌ 2 H2O + quinolinate(2-) + phosphate in the intracellular. glycerone phosphate:iminosuccinate alkyltransferase (cyclizing) (EC 2.5.1.72), encoded by AMIS_14080.

Subsystem: Nicotinate and nicotinamide metabolism